One subsystem of RA1 (SystemsBioinformatics/pub-data), a genome-scale metabolic model of Pseudomonas putida KT2440: 17 reactions and 17 genes.

reaction | equation | compartment | EC | gene rule | PMID
anthranilyl-CoA,NADH:oxygen oxidoreductase (de-aromatizing) | 2 NADH + Oxygen + 2 H+ + Anthraniloyl-CoA ⇌ H2O + 2 NAD+ + 2-Amino-5-oxocyclohex-1-enecarbonyl-CoA | system | 1.14.13.40 | PP_1478 or PP_2489 or PP_1254 or PP_2994 | -
anthranilyl-CoA,NADH:oxygen oxidoreductase (de-aromatizing) | 2 NADPH + Oxygen + 2 H+ + Anthraniloyl-CoA ⇌ H2O + 2 NADP+ + 2-Amino-5-oxocyclohex-1-enecarbonyl-CoA | system | 1.14.13.40 | PP_1478 or PP_2489 or PP_1254 or PP_2994 | -
rxn06609 | Acceptor + (S)-4-Hydroxymandelate ⇌ Reduced acceptor + 4-Hydroxyphenylglyoxylate | system | 1.1.99.31 | PP_4736 | -
vanillate:oxygen oxidoreductase (demethylating) | NADH + Oxygen + H+ + Vanillate ⇌ H2O + NAD+ + Formaldehyde + 3,4-Dihydroxybenzoate | system | 1.14.13.82 | PP_3736 or PP_3737 or PP_1957 or PP_3208 | -
vanillate:tetrahydrofolate N-methyltransferase | Tetrahydrofolate + Vanillate ⇌ 3,4-Dihydroxybenzoate + 5-Methyltetrahydrofolate | system | 2.1.1.- | PP_1944 | -
syringate:tetrahydrofolate N-methyltransferase | Tetrahydrofolate + Syringic acid ⇌ 5-Methyltetrahydrofolate + 3-O-Methylgallate | system | 2.1.1.- | PP_1944 | -
3-O-methylgallate:tetrahydrofolate N-methyltransferase | Tetrahydrofolate + 3-O-Methylgallate ⇌ 5-Methyltetrahydrofolate + Gallate | system | 2.1.1.- | PP_1944 | -
gallate:oxygen oxidoreductase | Oxygen + Gallate ⇌ (1E)-4-Oxobut-1-ene-1,2,4-tricarboxylate | system | 1.13.11.8, 1.13.11.57 | PP_2518 | -
3-O-methylgallate:oxygen 4,5-oxidoreductase (decyclizing) | Oxygen + 3-O-Methylgallate ⇌ Methanol + 2-Pyrone-4,6-dicarboxylate | system | 1.13.11.8, 1.13.11.- | PP_2518 | -
Acylamide aminohydrolase | H2O + Benzamide ⇌ Ammonia + Benzoate | system | 3.5.1.4 | PP_2932 | -
Nitrile aminohydrolase | 2 H2O + Benzonitrile ⇌ Ammonia + Benzoate | system | 3.5.5.1 | PP_0939 or PP_4463 | -
3-(hydroxyamino)phenol hydroxymutase | 3-Hydroxyaminophenol ⇌ Aminohydroquinone | system | 5.4.4.3 | PP_5046 | -
(S)-2-hydroxy-2-phenylacetate:acceptor 2-oxidoreductase | FMN + (S)-Mandelate ⇌ Reduced FMN + alpha-Oxo-benzeneacetic acid | system | 1.1.99.31 | PP_4736 | -
3-hydroxy-5-oxohexanoyl-CoA:acetate CoA-transferase | Acetyl-CoA + 3-Hydroxy-5-oxohexanoate ⇌ Acetate + 3-Hydroxy-5-oxohexanoyl-CoA | system | 2.8.3.8 | PP_3123 | -
rxn07627 | NADPH + Oxygen + H+ + Thiobenzamide ⇌ H2O + NADP+ + Thiobenzamide S-oxide | system | 1.14.13.- | PP_2805 | -
rxn07628 | NADPH + Oxygen + H+ + Thiobenzamide S-oxide ⇌ H2O + NADP+ + Thiobenzamide S,S-dioxide | system | 1.14.13.- | PP_2805 | -
3-(hydroxyamino)phenol hydroxymutase | 3-Hydroxyaminophenol ⇌ 4-Aminocatechol | system | 5.4.4.3 | PP_5046 | -

Genes: PP_1478, PP_2489, PP_1254, PP_2994, PP_4736, PP_2518, PP_3736, PP_3737, PP_1957, PP_3208, PP_2932, PP_0939, PP_4463, PP_5046, PP_3123, PP_2805, PP_1944

Subsystem: Aminobenzoate degradation